Aminoacyl-tRNA biosynthesis in Lactobacillus buchneri CD034
Subsystem of Path2Models BMID000000142799, a genome-scale metabolic model of Lactobacillus buchneri CD034. It holds 24 reactions and 25 genes.
The model assigns no subsystems; reactions are grouped by the KEGG pathway of their KEGG reaction, so a group may be only a fragment of its pathway. Arrows are two-way because the pipeline did not curate directions.

reaction | equation | compartment | EC | gene rule | PMID
MNXR55425_i: 10-Formyltetrahydrofolate:L-methionyl-tRNA N-formyltransferase | (6S)-5,6,7,8-tetrahydrofolate + N-formylmethionyl-tRNA(fMet) <-> 10-formyltetrahydrofolate(2-) + Met-tRNA(Met) | intracellular | 2.1.2.9 | LBUCD034_1269 | -
MNXR48613_i: L-Methionine:tRNAMet ligase (AMP-forming) | H(+) + diphosphate(3-) + AMP + Met-tRNA(Met) <-> ATP + L-methionine zwitterion + tRNA(Met) | intracellular | 6.1.1.10 | LBUCD034_1662 | -
MNXR55176_i: L-Cysteine:tRNA(Cys) ligase (AMP-forming) | H(+) + ATP + L-cysteine zwitterion + tRNA(Cys) <-> diphosphate(3-) + AMP + L-cysteinyl-tRNA(Cys) | intracellular | 6.1.1.16 | LBUCD034_1527 | -
MNXR48610_i: L-Isoleucine:tRNA(Ile) ligase (AMP-forming) | H(+) + diphosphate(3-) + AMP + L-isoleucyl-tRNA(Ile) <-> L-isoleucine zwitterion + ATP + tRNA(Ile) | intracellular | 6.1.1.5 | LBUCD034_0746 | -
MNXR48605_i: L-Asparagine:tRNA(Asn) ligase (AMP-forming) | H(+) + diphosphate(3-) + AMP + Asn-tRNA(Asn) <-> L-asparagine zwitterion + ATP + tRNA(Asn) | intracellular | 6.1.1.22 | LBUCD034_1207 | -
MNXR48609_i: L-Histidine:tRNA(His) ligase (AMP-forming) | H(+) + diphosphate(3-) + AMP + L-histidyl-tRNA(His) <-> L-histidine zwitterion + ATP + tRNA(His) | intracellular | 6.1.1.21 | LBUCD034_1138 | -
MNXR48614_i: L-Phenylalanine:tRNA(Ala) ligase (AMP-forming) | H(+) + diphosphate(3-) + AMP + L-phenylalanyl-tRNA(Phe) <-> ATP + tRNA(Phe) + L-phenylalanine | intracellular | 6.1.1.20 | LBUCD034_1311 or LBUCD034_1312 | -
MNXR48603_i: L-Arginine:tRNA(Arg) ligase (AMP-forming) | 2 H(+) + diphosphate(3-) + AMP + Arg-tRNA(Arg) <-> ATP + L-argininium(1+) + tRNA(Arg) | intracellular | 6.1.1.19 | LBUCD034_1359 | -
MNXR48608_i: glycine:tRNA(Gly) ligase (AMP-forming) | H(+) + diphosphate(3-) + AMP + glycyl-tRNA(Gly) <-> glycine + ATP + tRNA(Gly) | intracellular | 6.1.1.14 | LBUCD034_1153 or LBUCD034_1154 | -
MNXR55086_i: L-Aspartate:tRNA(Asp) ligase (AMP-forming) | ATP + L-aspartate(1-) + tRNA(Asp) <-> diphosphate(3-) + AMP + L-aspartyl-tRNA(Asn) | intracellular | 6.1.1.12, 6.1.1.23 | LBUCD034_1139 | -
MNXR36000_i: Asp-tRNA(Asn):L-glutamine amido-ligase (ADP-forming) | H2O + ATP + L-glutamine zwitterion + L-aspartyl-tRNA(Asn) <-> 2 H(+) + ADP + L-glutamate + Asn-tRNA(Asn) + phosphate | intracellular | 6.3.5.6 | LBUCD034_1753 or LBUCD034_1754 or LBUCD034_1755 | -
MNXR59559_i: Glu-tRNA(Gln):L-glutamine amido-ligase(ADP-forming) | H2O + ATP + L-glutamine zwitterion + L-glutamyl-tRNA(Glu) <-> 2 H(+) + ADP + L-glutamate + Gln-tRNA(Gln) + phosphate | intracellular | 6.3.5.7 | LBUCD034_1753 or LBUCD034_1754 or LBUCD034_1755 | -
MNXR59509_i: L-Glutamate:tRNA(Gln) ligase (AMP-forming) | H(+) + ATP + tRNA(Gln) + L-glutamate <-> diphosphate(3-) + AMP + L-glutamyl-tRNA(Glu) | intracellular | 6.1.1.24 | LBUCD034_1528 | -
MNXR48752_i: L-glutamate:tRNA(Glu) ligase (AMP-forming) | ATP + L-glutamate + tRNA(Glu) <-> diphosphate(3-) + AMP + L-glutamyl-tRNA(Glu) | intracellular | 6.1.1.17, 6.1.1.24 | LBUCD034_1528 | -
MNXR48615_i: L-Serine:tRNA(Ser) ligase (AMP-forming) | H(+) + diphosphate(3-) + AMP + L-seryl-tRNA(Ser) <-> ATP + L-serine + tRNA(Ser) | intracellular | 6.1.1.11 | LBUCD034_1819 | -
MNXR60695_i: L-serine:tRNASec ligase (AMP-forming) | H(+) + ATP + L-serine + tRNA(Sec) <-> diphosphate(3-) + AMP + L-seryl-tRNA(Sec) | intracellular | 6.1.1.11 | LBUCD034_1819 | -
MNXR50045_i: L-Valine:tRNAVal ligase (AMP-forming) | H(+) + diphosphate(3-) + AMP + L-valyl-tRNA(Val) <-> L-valine zwitterion + ATP + tRNA(Val) | intracellular | 6.1.1.9 | LBUCD034_1033 | -
MNXR39686_i: L-Alanine:tRNA(Ala) ligase (AMP-forming) | H(+) + diphosphate(3-) + AMP + Ala-tRNA(Ala) <-> ATP + L-alanine zwitterion + tRNA(Ala) | intracellular | 6.1.1.7 | LBUCD034_1061 | -
MNXR55679_i: L-Lysine:tRNALys ligase (AMP-forming) | H(+) + ATP + L-lysinium(1+) + MNXM95609 <-> diphosphate(3-) + AMP + L-lysyl-tRNA(Lys) | intracellular | 6.1.1.6 | LBUCD034_1617 | -
MNXR48611_i: L-Leucine:tRNA(Leu) ligase (AMP-forming) | H(+) + diphosphate(3-) + AMP + Leu-tRNA(Leu) <-> L-leucine zwitterion + ATP + tRNA(Leu) | intracellular | 6.1.1.4 | LBUCD034_1396 | -
MNXR48616_i: L-Threonine:tRNA(Thr) ligase (AMP-forming) | H(+) + diphosphate(3-) + AMP + L-threonyl-tRNA(Thr) <-> L-threonine zwitterion + ATP + tRNA(Thr) | intracellular | 6.1.1.3 | LBUCD034_1334 | -
MNXR48617_i: L-Tryptophan -tRNA(Trp) ligase (AMP-forming) | H(+) + diphosphate(3-) + AMP + L-tryptophyl-tRNA(Trp) <-> ATP + tRNA(Trp) + L-tryptophan zwitterion | intracellular | 6.1.1.2 | LBUCD034_1668 | -
MNXR39679_i: L-Tyrosine:tRNA(Tyr) ligase (AMP-forming) | H(+) + diphosphate(3-) + AMP + L-tyrosyl-tRNA(Tyr) <-> ATP + L-tyrosine zwitterion + tRNA(Tyr) | intracellular | 6.1.1.1 | LBUCD034_0685 | -
MNXR39691_i: L-proline:tRNA(Pro) ligase (AMP-forming) | H(+) + diphosphate(3-) + AMP + L-prolyl-tRNA(Pro) <-> L-proline + ATP + tRNA(Pro) | intracellular | 6.1.1.15 | LBUCD034_1114 | -